KBase model GCF_001854245.1: Fatty acid biosynthesis
Organism: Desulfococcus multivorans
21 reactions and 27 genes.
The model file names no subsystems; reactions are grouped by the subsystem or pathway that their identifiers have in BiGG, VMH, KEGG or MetaCyc, so a group may be only a fragment of its pathway.

- ATP + H2CO3 + Holo-[carboxylase] ⇌ ADP + Phosphate + H+ + Carboxybiotin-carboxyl-carrier protein in the cytosol. biotin-carboxyl-carrier-protein:carbon-dioxide ligase (ADP-forming) (EC 6.3.4.14), encoded by dmul_RS15755 and dmul_RS04605. KEGG R04385.
- CoA + H+ + hexadecanoyl-acp ⇌ Palmitoyl-CoA + ACP in the cytosol. [Acyl-carrier-protein] acetyltransferase, encoded by dmul_RS02770.
- H+ + Malonyl-CoA + ACP ⇌ CoA + Malonyl-acyl-carrierprotein- in the cytosol. Malonyl-CoA:[acyl-carrier-protein] S-malonyltransferase (EC 2.3.1.39, 2.3.1.85, 2.3.1.86), encoded by dmul_RS02770. KEGG R01626.
- Butyryl-ACP + Malonyl-acyl-carrierprotein- → CO2 + 3-Oxohexanoyl-[acp] + ACP in the cytosol. butyryl-[acyl-carrier protein]:malonyl-[acyl-carrier-protein] C-acyltransferase (decarboxylating) (EC 2.3.1.179, 2.3.1.180, 2.3.1.41), encoded by dmul_RS13805 and dmul_RS05870 and dmul_RS17890. KEGG R04952.
- NADP + D-3-Hydroxyhexanoyl-[acp] ⇌ NADPH + 3-Oxohexanoyl-[acp] in the cytosol. (3R)-3-Hydroxyhexanoyl-[acyl-carrier-protein]:NADP+ oxidoreductase (EC 1.1.1.100, 2.3.1.85, 2.3.1.86), encoded by dmul_RS14340 and dmul_RS12250 and dmul_RS04145 and dmul_RS10535 and dmul_RS15505 and dmul_RS13795. KEGG R04953.
- Acetyl-CoA + ACP ⇌ CoA + Acetyl-ACP in the cytosol. acetyl-CoA:[acyl-carrier-protein] S-acetyltransferase (EC 2.3.1.179, 2.3.1.180, 2.3.1.38), encoded by dmul_RS13805 and dmul_RS17890 and dmul_RS05870. KEGG R01624.
- Malonyl-acyl-carrierprotein- + Acetyl-ACP → CO2 + Acetoacetyl-ACP + ACP in the cytosol. Acyl-[acyl-carrier-protein]:malonyl-[acyl-carrier-protein] C-acyltransferase (decarboxylating) (EC 2.3.1.179, 2.3.1.180, 2.3.1.41), encoded by dmul_RS13805 and dmul_RS05870 and dmul_RS17890. KEGG R04355.
- NADP + (R)-3-Hydroxybutanoyl-[acyl-carrier protein] ⇌ NADPH + Acetoacetyl-ACP in the cytosol. (3R)-3-Hydroxybutanoyl-[acyl-carrier protein]:NADP+ oxidoreductase (EC 1.1.1.100, 2.3.1.85, 2.3.1.86), encoded by dmul_RS14340 and dmul_RS12250 and dmul_RS04145 and dmul_RS10535 and dmul_RS15505 and dmul_RS13795. KEGG R04533.
- H2O + 2 NADP + CO2 + Myristoyl-ACP + ACP → 2 NADPH + 2 H+ + Dodecanoyl-ACP + Malonyl-acyl-carrierprotein- in the cytosol. fatty-acyl-ACP synthase (n-C14:0ACP), mitochondrial, no gene assigned.
- Dodecanoyl-ACP + Malonyl-acyl-carrierprotein- → CO2 + 3-oxotetradecanoyl-acp + ACP in the cytosol. dodecanoyl-[acyl-carrier-protein]:malonyl-[acyl-carrier-protein] C-acyltransferase (decarboxylating) (EC 2.3.1.179, 2.3.1.180, 2.3.1.41), encoded by dmul_RS13805 and dmul_RS17890 and dmul_RS05870. KEGG R04726.
- NADP + HMA ⇌ NADPH + 3-oxotetradecanoyl-acp in the cytosol. (3R)-3-Hydroxytetradecanoyl-[acyl-carrier-protein]:NADP+ oxidoreductase (EC 1.1.1.100, 2.3.1.85, 2.3.1.86), encoded by dmul_RS14340 and dmul_RS12250 and dmul_RS04145 and dmul_RS10535 and dmul_RS15505 and dmul_RS13795. KEGG R04566.
- H+ + Hexanoyl-ACP + Malonyl-acyl-carrierprotein- → CO2 + 3-oxooctanoyl-acp + ACP in the cytosol. hexanoyl-[acyl-carrier protein]:malonyl-[acyl-carrier-protein] C-acyltransferase (decarboxylating) (EC 2.3.1.179, 2.3.1.180, 2.3.1.41), encoded by dmul_RS13805 and dmul_RS17890 and dmul_RS05870. KEGG R04957.
- NADP + (R)-3-Hydroxyoctanoyl-[acyl-carrier protein] ⇌ NADPH + H+ + 3-oxooctanoyl-acp in the cytosol. (3R)-3-Hydroxyoctanoyl-[acyl-carrier-protein]:NADP+ oxidoreductase (EC 1.1.1.100, 2.3.1.85, 2.3.1.86), encoded by dmul_RS14340 and dmul_RS12250 and dmul_RS04145 and dmul_RS10535 and dmul_RS15505 and dmul_RS13795. KEGG R04536.
- Decanoyl-ACP + Malonyl-acyl-carrierprotein- → CO2 + 3-oxododecanoyl-acp + ACP in the cytosol. Decanoyl-[acyl-carrier protein]:malonyl-[acyl-carrier-protein] C-acyltransferase (decarboxylating) (EC 2.3.1.179, 2.3.1.180, 2.3.1.41), encoded by dmul_RS13805 and dmul_RS17890 and dmul_RS05870. KEGG R04963.
- NADP + D-3-Hydroxydodecanoyl-[acp] ⇌ NADPH + 3-oxododecanoyl-acp in the cytosol. (3R)-3-Hydroxydodecanoyl-[acyl-carrier-protein]:NADP+ oxidoreductase (EC 1.1.1.100, 2.3.1.85, 2.3.1.86), encoded by dmul_RS14340 and dmul_RS12250 and dmul_RS04145 and dmul_RS10535 and dmul_RS15505 and dmul_RS13795. KEGG R04964.
- Myristoyl-ACP + Malonyl-acyl-carrierprotein- → CO2 + 3-oxohexadecanoyl-acp + ACP in the cytosol. Tetradecanoyl-[acyl-carrier protein]:malonyl-[acyl-carrier-protein] C-acyltransferase (decarboxylating) (EC 2.3.1.179, 2.3.1.180, 2.3.1.41), encoded by dmul_RS13805 and dmul_RS17890 and dmul_RS05870. KEGG R04968.
- NADP + R-3-hydroxypalmitoyl-acyl-carrierprotein- ⇌ NADPH + 3-oxohexadecanoyl-acp in the cytosol. (3R)-3-Hydroxypalmitoyl-[acyl-carrier-protein]:NADP+ oxidoreductase (EC 1.1.1.100, 2.3.1.85, 2.3.1.86), encoded by dmul_RS14340 and dmul_RS12250 and dmul_RS04145 and dmul_RS10535 and dmul_RS15505 and dmul_RS13795. KEGG R04543.
- Octanoyl-ACP + Malonyl-acyl-carrierprotein- → CO2 + 3-oxodecanoyl-acp + ACP in the cytosol. Octanoyl-[acyl-carrier protein]:malonyl-[acyl-carrier-protein] C-acyltransferase (decarboxylating) (EC 2.3.1.179, 2.3.1.180, 2.3.1.41), encoded by dmul_RS13805 and dmul_RS05870 and dmul_RS17890. KEGG R04960.
- NADP + (R)-3-Hydroxydecanoyl-[acyl-carrier protein] ⇌ NADPH + H+ + 3-oxodecanoyl-acp in the cytosol. (3R)-3-Hydroxydecanoyl-[acyl-carrier-protein]:NADP+ oxidoreductase (EC 1.1.1.100, 2.3.1.85, 2.3.1.86), encoded by dmul_RS14340 and dmul_RS12250 and dmul_RS04145 and dmul_RS10535 and dmul_RS15505 and dmul_RS13795. KEGG R04534.
- ATP + CoA + hexadecenoate → PPi + AMP + Hexadecenoyl-CoA in the cytosol. fatty-acid--CoA ligase (hexadecenoate), peroxisomal, encoded by dmul_RS04225 and dmul_RS13905 and dmul_RS01745 and dmul_RS18155 and dmul_RS12095 and dmul_RS04030 and dmul_RS05430 and dmul_RS05435 and dmul_RS12195 and dmul_RS07630 and dmul_RS12190 and dmul_RS07120 and dmul_RS08420 and dmul_RS00495 and dmul_RS15355.
- ATP + CoA + Palmitate → PPi + AMP + H+ + Palmitoyl-CoA in the cytosol. Palmitate:CoA ligase (AMP-forming) (EC 6.2.1.3), encoded by dmul_RS04225 and dmul_RS13905 and dmul_RS12095 and dmul_RS18155 and dmul_RS01745 and dmul_RS04030 and dmul_RS05430 and dmul_RS05435 and dmul_RS12195 and dmul_RS07630 and dmul_RS15355 and dmul_RS12190 and dmul_RS07120 and dmul_RS00495 and dmul_RS08420. KEGG R01280.

Genes: dmul_RS13805, dmul_RS05870, dmul_RS17890, dmul_RS15755, dmul_RS04605, dmul_RS02770, dmul_RS14340, dmul_RS12250, dmul_RS04145, dmul_RS10535, dmul_RS15505, dmul_RS13795, dmul_RS04225, dmul_RS13905, dmul_RS01745, dmul_RS18155, dmul_RS12095, dmul_RS04030, dmul_RS05430, dmul_RS05435, dmul_RS12195, dmul_RS07630, dmul_RS12190, dmul_RS07120, dmul_RS08420, dmul_RS00495, dmul_RS15355